One subsystem of blankName (QuantitativeBiology/ai-hackathon-humangem), a genome-scale metabolic model of Homo sapiens: 4157 reactions and 563 genes (part 2 of 21).

- butyryl-CoA + L-carnitine <=> CoA + O-butanoylcarnitine in the peroxisome. Esterification of Butyrylcoa to Butyrylcarnitine for Transport, encoded by CROT. PMID 11356164, 15492013.
- O-butanoylcarnitine [peroxisome] <=> O-butanoylcarnitine [cytosol]. Transport of Bytyrylcarnitine from Peroxisomes, encoded by SLC25A20. PMID 11257506.
- O-butanoylcarnitine [cytosol] <=> O-butanoylcarnitine [mitochondria]. Transport of Bytyrylcarnitine into Mitochondrial Matrix, encoded by SLC25A20. PMID 11257506. MetaNetX MNXR96415.
- O-butanoylcarnitine [extracellular] <=> O-butanoylcarnitine [cytosol]. Transport of Butyryl Carnitine (EC 1.1.1.62), no gene assigned. PMID 19720082. MetaNetX MNXR96415.
- hexanoyl-CoA + L-carnitine <=> CoA + Hexanoyl Carnitine in the peroxisome. Esterification of Of Hexanoylcoa for Transport into Cytosol, encoded by CROT. PMID 15492013.
- Hexanoyl Carnitine [peroxisome] <=> Hexanoyl Carnitine [cytosol]. Transport of Hexanoylcarnitine into Cytosol, encoded by SLC25A20. PMID 11257506.
- Hexanoyl Carnitine [extracellular] <=> Hexanoyl Carnitine [cytosol]. Transport of Hexanoyl Carnitine, no gene assigned. PMID 19720082.
- L-palmitoylcarnitine [cytosol] + Na+ [cytosol] => Na+ [extracellular] + L-palmitoylcarnitine [extracellular]. Transport of L-Palmitoylcarnitine, encoded by SLC22A5.
- L-palmitoylcarnitine [extracellular] <=> L-palmitoylcarnitine [cytosol]. Transport of L-Palmitoylcarnitine, no gene assigned.
- L-carnitine [cytosol] <=> L-carnitine [endoplasmic reticulum]. MAR02777, encoded by SLC22A5. PMID 10460205, 1296165, 16288981, 17466261, 2199597, 6219439, 6361812, 8353366. MetaNetX MNXR96906.
- L-carnitine [endoplasmic reticulum] + palmitate [cytosol] <=> L-carnitine [cytosol] + palmitate [endoplasmic reticulum]. Utilized Transport, no gene assigned. PMID 17466261. MetaNetX MNXR106318.
- H+ [extracellular] + L-carnitine [cytosol] => H+ [cytosol] + L-carnitine [extracellular]. L-Carnitine Outward Transport (H+ Antiport), encoded by SLC22A4. PMID 12883891. MetaNetX MNXR96910.
- chloride [extracellular] + L-carnitine [extracellular] + 2 Na+ [extracellular] => chloride [cytosol] + L-carnitine [cytosol] + 2 Na+ [cytosol]. Carnitine Transport by Atb0, encoded by SLC6A14.
- chloride [cytosol] + K+ [cytosol] => chloride [extracellular] + K+ [extracellular]. MAR05990, encoded by SLC12A7 or SLC12A4 or SLC12A5 or SLC12A6. PMID 12739168, 8663127. MetaNetX MNXR100930.
- 2 chloride [extracellular] + K+ [extracellular] + Na+ [extracellular] => 2 chloride [cytosol] + K+ [cytosol] + Na+ [cytosol]. MAR04956, encoded by SLC12A2 or SLC12A1. PMID 12739168, 8640224. MetaNetX MNXR101968.
- chloride [cytosol] + H+ [cytosol] + HCO3- [extracellular] + Na+ [extracellular] <=> chloride [extracellular] + H+ [extracellular] + HCO3- [cytosol] + Na+ [cytosol]. Bicarbonate Transport (HCl/ (Hcl/NaHCO3 Antiport), encoded by SLC4A8 or SLC4A10. PMID 14722772. MetaNetX MNXR101904.
- chloride [extracellular] + 2 Na+ [extracellular] + taurine [extracellular] => chloride [cytosol] + 2 Na+ [cytosol] + taurine [cytosol]. MAR05454, encoded by SLC6A6. PMID 12719981.
- chloride [extracellular] + 2 Na+ [extracellular] + 3-ureidopropionate [extracellular] <=> 3-ureidopropionate [cytosol] + chloride [cytosol] + 2 Na+ [cytosol]. Transport of 3-Ureidopropionate, no gene assigned.
- H+ [extracellular] + 3-ureidopropionate [extracellular] <=> 3-ureidopropionate [cytosol] + H+ [cytosol]. Transport of 3-Ureidopropionate, no gene assigned.
- 3-ureidopropionate [extracellular] <=> 3-ureidopropionate [cytosol]. Transport of 3-Ureidopropionate, no gene assigned.
- betaine [extracellular] + chloride [extracellular] + Na+ [extracellular] <=> betaine [cytosol] + chloride [cytosol] + Na+ [cytosol]. Betaine Transport by Bgt, encoded by SLC6A12.
- betaine [cytosol] <=> betaine [mitochondria]. MAR08890, no gene assigned. MetaNetX MNXR100317.
- 4-aminobutyrate [extracellular] + chloride [extracellular] + Na+ [extracellular] <=> 4-aminobutyrate [cytosol] + chloride [cytosol] + Na+ [cytosol]. GABA Transport by Bgt, encoded by SLC6A12.
- 3 4-aminobutyrate [cytosol] + ATP [cytosol] + H2O [cytosol] => 3 4-aminobutyrate [extracellular] + ADP [cytosol] + H+ [cytosol] + Pi [cytosol]. MAR07738, encoded by SLC32A1. MetaNetX MNXR99916.
- 4-aminobutyrate [extracellular] + 2 Na+ [extracellular] => 4-aminobutyrate [cytosol] + 2 Na+ [cytosol]. MAR04691, encoded by SLC6A13 or SLC6A12 or SLC6A11 or SLC6A1.
- 4-aminobutyrate [cytosol] <=> 4-aminobutyrate [mitochondria]. MAR04692, no gene assigned. MetaNetX MNXR94993.
- 4-aminobutyrate [cytosol] + H+ [cytosol] <=> 4-aminobutyrate [lysosome] + H+ [lysosome]. MAR08355, encoded by SLC36A1. MetaNetX MNXR94994.
- 4-aminobutyrate [cytosol] + ATP [cytosol] + H2O [cytosol] => 4-aminobutyrate [extracellular] + ADP [cytosol] + H+ [cytosol] + Pi [cytosol]. GABA Secretion via Secretory Vesicle (ATP Driven), encoded by SLC32A1. PMID 12750892, 15383652. MetaNetX MNXR99916.
- 4-aminobutyrate [extracellular] + H+ [extracellular] => 4-aminobutyrate [cytosol] + H+ [cytosol]. MAR08354, encoded by SLC36A1. MetaNetX MNXR94994.
- 4-aminobutyrate [cytosol] => 4-aminobutyrate [nucleus]. Transport of GABA, no gene assigned. MetaNetX MNXR94993.
- 4-aminobutyrate [extracellular] + 2 chloride [extracellular] + 3 Na+ [extracellular] => 4-aminobutyrate [cytosol] + 2 chloride [cytosol] + 3 Na+ [cytosol]. MAR09604, encoded by SLC6A12.
- chloride [extracellular] + malonate [cytosol] <=> chloride [cytosol] + malonate [extracellular]. Malonate Transport, Antiport with Chloride, no gene assigned. PMID 3627105.
- chloride [extracellular] + 2 Na+ [extracellular] + L-cysteate [extracellular] <=> chloride [cytosol] + L-cysteate [cytosol] + 2 Na+ [cytosol]. Transport of L-Cysteate, Taurine Transport System, no gene assigned. PMID 4716833.
- chloride [cytosol] + 3 Na+ [cytosol] + 2-methylbutyrylglycine [cytosol] <=> chloride [extracellular] + 3 Na+ [extracellular] + 2-methylbutyrylglycine [extracellular]. 2-Methylbutyrylglycine Transport, Extracellular, encoded by SLC6A5. PMID 16899062, 2345678, 15817498, 12719981.
- chloride [extracellular] + glycine [extracellular] + 2 Na+ [extracellular] => chloride [cytosol] + glycine [cytosol] + 2 Na+ [cytosol]. MAR05455, encoded by SLC6A9 or SLC6A14. PMID 12719981.
- chloride [cytosol] + 3 Na+ [cytosol] + 3-methylcrotonoylglycine [cytosol] <=> chloride [extracellular] + 3 Na+ [extracellular] + 3-methylcrotonoylglycine [extracellular]. 3-Methyl-Crotonyl-Glycine Transport, Extracellular, encoded by SLC6A5. PMID 20649585, 12719981.
- chloride [extracellular] + glycine [extracellular] + 3 Na+ [extracellular] => chloride [cytosol] + glycine [cytosol] + 3 Na+ [cytosol]. MAR05457, encoded by SLC6A5.
- chloride [cytosol] + 3 Na+ [cytosol] + isovalerylglycine [cytosol] <=> chloride [extracellular] + 3 Na+ [extracellular] + isovalerylglycine [extracellular]. Isovalerylglycine Transport, Extracellular, encoded by SLC6A5. PMID 20649585, 12719981.
- chloride [extracellular] => chloride [cytosol]. MAR06058, encoded by SLC26A7 or SLC26A9. PMID 12811560. Rhea 29825, 29823; MetaNetX MNXR96797.
- hydroxide [cytosol] + chloride [mitochondria] <=> chloride [cytosol] + hydroxide [mitochondria]. Chloride Hydroxide Mitochondrial Transport, no gene assigned.
- chloride [cytosol] <=> chloride [mitochondria]. CLCFTRtm, no gene assigned. Rhea 29826, 29823.
- chloride [extracellular] + Na+ [extracellular] => chloride [cytosol] + Na+ [cytosol]. MAR06524, encoded by SLC12A3.
- chloride [extracellular] + HCO3- [cytosol] => chloride [cytosol] + HCO3- [extracellular]. MAR06525, encoded by SLC4A1 or SLC26A4 or SLC26A3 or SLC4A9 or SLC4A3 or SLC4A2.
- HCO3- [cytosol] + S-glutathionyl-2-4-dinitrobenzene [cytosol] + thyroxine [extracellular] <=> HCO3- [extracellular] + S-glutathionyl-2-4-dinitrobenzene [extracellular] + thyroxine [cytosol]. MAR06112, encoded by SLCO1A2 and SLCO1B3. PMID 14579113, 11076396. MetaNetX MNXR106104.
- HCO3- [cytosol] + S-glutathionyl-ethacrynic acid [cytosol] + thyroxine [extracellular] <=> HCO3- [extracellular] + S-glutathionyl-ethacrynic acid [extracellular] + thyroxine [cytosol]. MAR06113, encoded by SLCO1A2 and SLCO1B3. PMID 14579113, 11076396. MetaNetX MNXR106105.
- HCO3- [cytosol] + S-glutathionyl-2-4-dinitrobenzene [cytosol] + triiodothyronine [extracellular] <=> HCO3- [extracellular] + S-glutathionyl-2-4-dinitrobenzene [extracellular] + triiodothyronine [cytosol]. MAR06115, encoded by SLCO1A2 and SLCO1B3. PMID 14579113, 11076396. MetaNetX MNXR106107.
- HCO3- [cytosol] + S-glutathionyl-ethacrynic acid [cytosol] + triiodothyronine [extracellular] <=> HCO3- [extracellular] + S-glutathionyl-ethacrynic acid [extracellular] + triiodothyronine [cytosol]. MAR06116, encoded by SLCO1A2 and SLCO1B3. PMID 14579113, 11076396. MetaNetX MNXR106108.
- HCO3- [cytosol] + reverse triiodthyronine [extracellular] + S-glutathionyl-2-4-dinitrobenzene [cytosol] <=> HCO3- [extracellular] + reverse triiodthyronine [cytosol] + S-glutathionyl-2-4-dinitrobenzene [extracellular]. MAR06118, encoded by SLCO1A2 and SLCO1B3. PMID 14579113, 11076396. MetaNetX MNXR106110.
- HCO3- [cytosol] + reverse triiodthyronine [extracellular] + S-glutathionyl-ethacrynic acid [cytosol] <=> HCO3- [extracellular] + reverse triiodthyronine [cytosol] + S-glutathionyl-ethacrynic acid [extracellular]. MAR06119, encoded by SLCO1A2 and SLCO1B3. PMID 14579113, 11076396. MetaNetX MNXR106111.
- HCO3- [cytosol] + prostaglandin E2 [extracellular] + S-glutathionyl-2-4-dinitrobenzene [cytosol] <=> HCO3- [extracellular] + prostaglandin E2 [cytosol] + S-glutathionyl-2-4-dinitrobenzene [extracellular]. MAR06121, encoded by SLCO1A2 and SLCO1B3. PMID 14579113, 11076396. MetaNetX MNXR106113.
- HCO3- [cytosol] + prostaglandin E2 [extracellular] + S-glutathionyl-ethacrynic acid [cytosol] <=> HCO3- [extracellular] + prostaglandin E2 [cytosol] + S-glutathionyl-ethacrynic acid [extracellular]. MAR06122, encoded by SLCO1A2 and SLCO1B3. PMID 14579113, 11076396. MetaNetX MNXR106114.
- glutathionyl-leukotriene C4 [cytosol] + HCO3- [cytosol] + leukotriene C4 [extracellular] <=> glutathionyl-leukotriene C4 [extracellular] + HCO3- [extracellular] + leukotriene C4 [cytosol]. MAR06126, encoded by SLCO1B1. PMID 14579113, 11076396. MetaNetX MNXR106118.
- estrone 3-sulfate [extracellular] + glutathionyl-leukotriene C4 [cytosol] + HCO3- [cytosol] <=> estrone 3-sulfate [cytosol] + glutathionyl-leukotriene C4 [extracellular] + HCO3- [extracellular]. MAR06130, encoded by SLCO1B1. PMID 14579113, 11076396. MetaNetX MNXR106121.
- estrone 3-sulfate [extracellular] + HCO3- [cytosol] + S-glutathionyl-2-4-dinitrobenzene [cytosol] <=> estrone 3-sulfate [cytosol] + HCO3- [extracellular] + S-glutathionyl-2-4-dinitrobenzene [extracellular]. MAR06131, encoded by SLCO1B1. PMID 14579113, 11076396. MetaNetX MNXR106122.
- estrone 3-sulfate [extracellular] + HCO3- [cytosol] + S-glutathionyl-ethacrynic acid [cytosol] <=> estrone 3-sulfate [cytosol] + HCO3- [extracellular] + S-glutathionyl-ethacrynic acid [extracellular]. MAR06132, encoded by SLCO1B1. PMID 14579113, 11076396. MetaNetX MNXR106123.
- estrone 3-sulfate [cytosol] <=> estrone 3-sulfate [endoplasmic reticulum]. MAR07944, no gene assigned.
- ATP [cytosol] + estrone 3-sulfate [cytosol] + H2O [cytosol] => ADP [cytosol] + estrone 3-sulfate [extracellular] + H+ [cytosol] + Pi [cytosol]. Estrone-Sulphate Transport by ABCa11, encoded by ABCC11. Rhea 61349, 61348.
- estrone 3-sulfate [extracellular] + HCO3- [cytosol] => estrone 3-sulfate [cytosol] + HCO3- [extracellular]. MAR06129, encoded by SLCO1A2 or SLCO4A1 or SLCO1B3 or SLCO1B1 or SLCO2B1 or SLCO1C1 or SLCO3A1. MetaNetX MNXR97961.
- HCO3- [cytosol] + leukotriene C4 [extracellular] + S-glutathionyl-2-4-dinitrobenzene [cytosol] <=> HCO3- [extracellular] + leukotriene C4 [cytosol] + S-glutathionyl-2-4-dinitrobenzene [extracellular]. MAR06127, encoded by SLCO1B1. PMID 14579113, 11076396. MetaNetX MNXR106119.
- HCO3- [cytosol] + leukotriene C4 [extracellular] + S-glutathionyl-ethacrynic acid [cytosol] <=> HCO3- [extracellular] + leukotriene C4 [cytosol] + S-glutathionyl-ethacrynic acid [extracellular]. MAR06128, encoded by SLCO1B1. PMID 14579113, 11076396. MetaNetX MNXR106120.
- dehydroepiandrosterone sulfate [extracellular] + glutathionyl-leukotriene C4 [cytosol] + HCO3- [cytosol] <=> dehydroepiandrosterone sulfate [cytosol] + glutathionyl-leukotriene C4 [extracellular] + HCO3- [extracellular]. MAR06133, encoded by SLCO1B1. PMID 14579113, 11076396. MetaNetX MNXR106124.
- dehydroepiandrosterone sulfate [extracellular] + HCO3- [cytosol] + S-glutathionyl-2-4-dinitrobenzene [cytosol] <=> dehydroepiandrosterone sulfate [cytosol] + HCO3- [extracellular] + S-glutathionyl-2-4-dinitrobenzene [extracellular]. MAR06134, encoded by SLCO1B1. PMID 14579113, 11076396. MetaNetX MNXR106125.
- dehydroepiandrosterone sulfate [extracellular] + HCO3- [cytosol] + S-glutathionyl-ethacrynic acid [cytosol] <=> dehydroepiandrosterone sulfate [cytosol] + HCO3- [extracellular] + S-glutathionyl-ethacrynic acid [extracellular]. MAR06135, encoded by SLCO1B1. PMID 14579113, 11076396. MetaNetX MNXR106126.
- dehydroepiandrosterone sulfate [cytosol] <=> dehydroepiandrosterone sulfate [endoplasmic reticulum]. MAR07951, no gene assigned. MetaNetX MNXR97401.
- ATP [cytosol] + dehydroepiandrosterone sulfate [cytosol] + H2O [cytosol] => ADP [cytosol] + dehydroepiandrosterone sulfate [extracellular] + H+ [cytosol] + Pi [cytosol]. Dhea Transport by ABCa11, encoded by ABCC11.
- dehydroepiandrosterone sulfate [extracellular] => dehydroepiandrosterone sulfate [cytosol]. MAR06249, encoded by ABCC11 or SLCO2B1. PMID 12883891, 12856180, 11023036, 1554704, 18021224, 4553030, 793184, 8725559, 8781017, 12739169. MetaNetX MNXR97397.
- dehydroepiandrosterone sulfate [extracellular] + HCO3- [cytosol] => dehydroepiandrosterone sulfate [cytosol] + HCO3- [extracellular]. MAR08847, encoded by SLCO1A2 or SLCO1B3 or SLCO1B1 or SLCO2B1. MetaNetX MNXR97398.
- glutathionyl-leukotriene C4 [cytosol] + HCO3- [cytosol] + LTD4 [extracellular] <=> glutathionyl-leukotriene C4 [extracellular] + HCO3- [extracellular] + LTD4 [cytosol]. MAR06139, encoded by SLCO1B1. PMID 14579113, 11076396. MetaNetX MNXR106130.
- glutathionyl-leukotriene C4 [cytosol] + HCO3- [cytosol] + thromboxane B2 [extracellular] <=> glutathionyl-leukotriene C4 [extracellular] + HCO3- [extracellular] + thromboxane B2 [cytosol]. MAR06145, encoded by SLCO1B1. PMID 14579113, 11076396. MetaNetX MNXR106136.
- glutathionyl-leukotriene C4 [cytosol] + HCO3- [cytosol] + leukotriene A4 [extracellular] <=> glutathionyl-leukotriene C4 [extracellular] + HCO3- [extracellular] + leukotriene A4 [cytosol]. MAR06148, encoded by SLCO1B1. PMID 14579113, 11076396. MetaNetX MNXR106139.
- glutathionyl-leukotriene C4 [cytosol] + HCO3- [cytosol] + leukotriene B4 [extracellular] <=> glutathionyl-leukotriene C4 [extracellular] + HCO3- [extracellular] + leukotriene B4 [cytosol]. MAR06151, encoded by SLCO1B1. PMID 14579113, 11076396. MetaNetX MNXR106142.
- glutathionyl-leukotriene C4 [cytosol] + HCO3- [cytosol] + leukotriene E4 [extracellular] <=> glutathionyl-leukotriene C4 [extracellular] + HCO3- [extracellular] + leukotriene E4 [cytosol]. MAR06154, encoded by SLCO1B1. PMID 14579113, 11076396. MetaNetX MNXR106145.
- glutathionyl-leukotriene C4 [cytosol] + HCO3- [cytosol] + leukotriene F4 [extracellular] <=> glutathionyl-leukotriene C4 [extracellular] + HCO3- [extracellular] + leukotriene F4 [cytosol]. MAR06157, encoded by SLCO1B1. PMID 14579113, 11076396. MetaNetX MNXR106148.
- glutathionyl-leukotriene C4 [cytosol] + HCO3- [cytosol] + prostaglandin A1 [extracellular] <=> glutathionyl-leukotriene C4 [extracellular] + HCO3- [extracellular] + prostaglandin A1 [cytosol]. MAR06163, encoded by SLCO1B1. PMID 14579113, 11076396. MetaNetX MNXR106154.
- glutathionyl-leukotriene C4 [cytosol] + HCO3- [cytosol] + prostaglandin A2 [extracellular] <=> glutathionyl-leukotriene C4 [extracellular] + HCO3- [extracellular] + prostaglandin A2 [cytosol]. MAR06166, encoded by SLCO1B1. PMID 14579113, 11076396. MetaNetX MNXR106157.
- glutathionyl-leukotriene C4 [cytosol] + HCO3- [cytosol] + prostaglandin B1 [extracellular] <=> glutathionyl-leukotriene C4 [extracellular] + HCO3- [extracellular] + prostaglandin B1 [cytosol]. MAR06169, encoded by SLCO1B1. PMID 14579113, 11076396. MetaNetX MNXR106160.
- glutathionyl-leukotriene C4 [cytosol] + HCO3- [cytosol] + prostaglandin B2 [extracellular] <=> glutathionyl-leukotriene C4 [extracellular] + HCO3- [extracellular] + prostaglandin B2 [cytosol]. MAR06172, encoded by SLCO1B1. PMID 14579113, 11076396. MetaNetX MNXR106163.
- glutathionyl-leukotriene C4 [cytosol] + HCO3- [cytosol] + prostaglandin C1 [extracellular] <=> glutathionyl-leukotriene C4 [extracellular] + HCO3- [extracellular] + prostaglandin C1 [cytosol]. MAR06175, encoded by SLCO1B1. PMID 14579113, 11076396. MetaNetX MNXR106166.
- glutathionyl-leukotriene C4 [cytosol] + HCO3- [cytosol] + prostaglandin C2 [extracellular] <=> glutathionyl-leukotriene C4 [extracellular] + HCO3- [extracellular] + prostaglandin C2 [cytosol]. MAR06178, encoded by SLCO1B1. PMID 14579113, 11076396. MetaNetX MNXR106169.
- glutathionyl-leukotriene C4 [cytosol] + HCO3- [cytosol] + prostaglandin D1 [extracellular] <=> glutathionyl-leukotriene C4 [extracellular] + HCO3- [extracellular] + prostaglandin D1 [cytosol]. MAR06181, encoded by SLCO1B1. PMID 14579113, 11076396. MetaNetX MNXR106172.
- glutathionyl-leukotriene C4 [cytosol] + HCO3- [cytosol] + prostaglandin D2 [extracellular] <=> glutathionyl-leukotriene C4 [extracellular] + HCO3- [extracellular] + prostaglandin D2 [cytosol]. MAR06184, encoded by SLCO1B1. PMID 14579113, 11076396. MetaNetX MNXR106175.
- glutathionyl-leukotriene C4 [cytosol] + HCO3- [cytosol] + prostaglandin D3 [extracellular] <=> glutathionyl-leukotriene C4 [extracellular] + HCO3- [extracellular] + prostaglandin D3 [cytosol]. MAR06187, encoded by SLCO1B1. PMID 14579113, 11076396. MetaNetX MNXR106178.
- glutathionyl-leukotriene C4 [cytosol] + HCO3- [cytosol] + prostaglandin E1 [extracellular] <=> glutathionyl-leukotriene C4 [extracellular] + HCO3- [extracellular] + prostaglandin E1 [cytosol]. MAR06190, encoded by SLCO1B1. PMID 14579113, 11076396. MetaNetX MNXR106181.
- glutathionyl-leukotriene C4 [cytosol] + HCO3- [cytosol] + prostaglandin E3 [extracellular] <=> glutathionyl-leukotriene C4 [extracellular] + HCO3- [extracellular] + prostaglandin E3 [cytosol]. MAR06193, encoded by SLCO1B1. PMID 14579113, 11076396. MetaNetX MNXR106184.
- glutathionyl-leukotriene C4 [cytosol] + HCO3- [cytosol] + prostaglandin F1alpha [extracellular] <=> glutathionyl-leukotriene C4 [extracellular] + HCO3- [extracellular] + prostaglandin F1alpha [cytosol]. MAR06196, encoded by SLCO1B1. PMID 14579113, 11076396. MetaNetX MNXR106187.
- glutathionyl-leukotriene C4 [cytosol] + HCO3- [cytosol] + prostaglandin F2alpha [extracellular] <=> glutathionyl-leukotriene C4 [extracellular] + HCO3- [extracellular] + prostaglandin F2alpha [cytosol]. MAR06199, encoded by SLCO1B1. PMID 14579113, 11076396. MetaNetX MNXR106190.
- glutathionyl-leukotriene C4 [cytosol] + HCO3- [cytosol] + prostaglandin F2beta [extracellular] <=> glutathionyl-leukotriene C4 [extracellular] + HCO3- [extracellular] + prostaglandin F2beta [cytosol]. MAR06202, encoded by SLCO1B1. PMID 14579113, 11076396. MetaNetX MNXR106193.
- glutathionyl-leukotriene C4 [cytosol] + HCO3- [cytosol] + prostaglandin G2 [extracellular] <=> glutathionyl-leukotriene C4 [extracellular] + HCO3- [extracellular] + prostaglandin G2 [cytosol]. MAR06205, encoded by SLCO1B1. PMID 14579113, 11076396. MetaNetX MNXR106196.
- glutathionyl-leukotriene C4 [cytosol] + HCO3- [cytosol] + prostaglandin H2 [extracellular] <=> glutathionyl-leukotriene C4 [extracellular] + HCO3- [extracellular] + prostaglandin H2 [cytosol]. MAR06208, encoded by SLCO1B1. PMID 14579113, 11076396. MetaNetX MNXR106199.
- glutathionyl-leukotriene C4 [cytosol] + HCO3- [cytosol] + prostaglandin I2 [extracellular] <=> glutathionyl-leukotriene C4 [extracellular] + HCO3- [extracellular] + prostaglandin I2 [cytosol]. MAR06211, encoded by SLCO1B1. PMID 14579113, 11076396. MetaNetX MNXR106202.
- glutathionyl-leukotriene C4 [cytosol] + HCO3- [cytosol] + 10-HETE [extracellular] <=> 10-HETE [cytosol] + glutathionyl-leukotriene C4 [extracellular] + HCO3- [extracellular]. Resistance-Nodulation-Cell Division (Rnd) Tcdb:2.A.60.1.5, encoded by SLCO1B1. PMID 11076396, 14579113. MetaNetX MNXR106133.
- HCO3- [cytosol] + S-glutathionyl-2-4-dinitrobenzene [cytosol] + 10-HETE [extracellular] <=> 10-HETE [cytosol] + HCO3- [extracellular] + S-glutathionyl-2-4-dinitrobenzene [extracellular]. Resistance-Nodulation-Cell Division (Rnd) Tcdb:2.A.60.1.5, encoded by SLCO1B1. PMID 11076396, 14579113. MetaNetX MNXR106134.
- HCO3- [cytosol] + S-glutathionyl-ethacrynic acid [cytosol] + 10-HETE [extracellular] <=> 10-HETE [cytosol] + HCO3- [extracellular] + S-glutathionyl-ethacrynic acid [extracellular]. Resistance-Nodulation-Cell Division (Rnd) Tcdb:2.A.60.1.5, encoded by SLCO1B1. PMID 11076396, 14579113. MetaNetX MNXR106135.
- GSH [cytosol] + HCO3- [cytosol] + 10-HETE [extracellular] <=> 10-HETE [cytosol] + GSH [extracellular] + HCO3- [extracellular]. Resistance-Nodulation-Cell Division (Rnd) Tcdb:2.A.60.1.2, encoded by SLCO2A1. PMID 11076394, 11076396, 14579113. MetaNetX MNXR106212.
- 10-HETE [extracellular] <=> 10-HETE [cytosol]. Organic Anion Transporter 5 Utilized Transport, encoded by SLC22A10. PMID 11023036, 12739169, 12856180, 12883891, 1554704, 18021224, 4553030, 793184, 8725559, 8781017. MetaNetX MNXR106235.
- 10-HETE [cytosol] + ATP [cytosol] + H2O [cytosol] => ADP [cytosol] + H+ [cytosol] + Pi [cytosol] + 10-HETE [extracellular]. Transport of W-Hydroxyl Arachidonic Acid, Active Transport, no gene assigned. PMID 24653705, 9831619, 5555776, 23104810.
- GSH [cytosol] + HCO3- [cytosol] + noradrenaline [extracellular] <=> GSH [extracellular] + HCO3- [extracellular] + noradrenaline [cytosol]. MAR06214, encoded by SLCO1A2 and SLCO1B3. PMID 14579113. MetaNetX MNXR106206.
- GSH [cytosol] + HCO3- [cytosol] + serotonin [extracellular] <=> GSH [extracellular] + HCO3- [extracellular] + serotonin [cytosol]. MAR06215, encoded by SLCO1A2 and SLCO1B3. PMID 14579113. MetaNetX MNXR106207.
- GSH [cytosol] + HCO3- [cytosol] + LTD4 [extracellular] <=> GSH [extracellular] + HCO3- [extracellular] + LTD4 [cytosol]. MAR06219, encoded by SLCO2A1. PMID 11076394, 11076396, 14579113. MetaNetX MNXR106211.
- GSH [cytosol] + HCO3- [cytosol] + leukotriene A4 [extracellular] <=> GSH [extracellular] + HCO3- [extracellular] + leukotriene A4 [cytosol]. MAR06221, encoded by SLCO2A1. PMID 11076394, 11076396, 14579113. MetaNetX MNXR106213.
- GSH [cytosol] + HCO3- [cytosol] + leukotriene B4 [extracellular] <=> GSH [extracellular] + HCO3- [extracellular] + leukotriene B4 [cytosol]. MAR06222, encoded by SLCO2A1. PMID 11076394, 11076396, 14579113. MetaNetX MNXR106214.
- GSH [cytosol] + HCO3- [cytosol] + leukotriene F4 [extracellular] <=> GSH [extracellular] + HCO3- [extracellular] + leukotriene F4 [cytosol]. MAR06223, encoded by SLCO2A1. PMID 11076394, 11076396, 14579113. MetaNetX MNXR106215.
- GSH [cytosol] + HCO3- [cytosol] + prostaglandin A1 [extracellular] <=> GSH [extracellular] + HCO3- [extracellular] + prostaglandin A1 [cytosol]. MAR06224, encoded by SLCO2A1. PMID 11076394, 11076396, 14579113. MetaNetX MNXR106216.
- GSH [cytosol] + HCO3- [cytosol] + prostaglandin A2 [extracellular] <=> GSH [extracellular] + HCO3- [extracellular] + prostaglandin A2 [cytosol]. MAR06225, encoded by SLCO2A1. PMID 11076394, 11076396, 14579113. MetaNetX MNXR106217.
- GSH [cytosol] + HCO3- [cytosol] + prostaglandin B1 [extracellular] <=> GSH [extracellular] + HCO3- [extracellular] + prostaglandin B1 [cytosol]. MAR06226, encoded by SLCO2A1. PMID 11076394, 11076396, 14579113. MetaNetX MNXR106218.
- GSH [cytosol] + HCO3- [cytosol] + prostaglandin B2 [extracellular] <=> GSH [extracellular] + HCO3- [extracellular] + prostaglandin B2 [cytosol]. MAR06227, encoded by SLCO2A1. PMID 11076394, 11076396, 14579113. MetaNetX MNXR106219.
- GSH [cytosol] + HCO3- [cytosol] + prostaglandin C1 [extracellular] <=> GSH [extracellular] + HCO3- [extracellular] + prostaglandin C1 [cytosol]. MAR06228, encoded by SLCO2A1. PMID 11076394, 11076396, 14579113. MetaNetX MNXR106220.
- GSH [cytosol] + HCO3- [cytosol] + prostaglandin C2 [extracellular] <=> GSH [extracellular] + HCO3- [extracellular] + prostaglandin C2 [cytosol]. MAR06229, encoded by SLCO2A1. PMID 11076394, 11076396, 14579113. MetaNetX MNXR106221.
- GSH [cytosol] + HCO3- [cytosol] + prostaglandin D1 [extracellular] <=> GSH [extracellular] + HCO3- [extracellular] + prostaglandin D1 [cytosol]. MAR06230, encoded by SLCO2A1. PMID 11076394, 11076396, 14579113. MetaNetX MNXR106222.
- GSH [cytosol] + HCO3- [cytosol] + prostaglandin D2 [extracellular] <=> GSH [extracellular] + HCO3- [extracellular] + prostaglandin D2 [cytosol]. MAR06231, encoded by SLCO2A1. PMID 11076394, 11076396, 14579113. MetaNetX MNXR106223.
- GSH [cytosol] + HCO3- [cytosol] + prostaglandin D3 [extracellular] <=> GSH [extracellular] + HCO3- [extracellular] + prostaglandin D3 [cytosol]. MAR06232, encoded by SLCO2A1. PMID 11076394, 11076396, 14579113. MetaNetX MNXR106224.
- GSH [cytosol] + HCO3- [cytosol] + prostaglandin E1 [extracellular] <=> GSH [extracellular] + HCO3- [extracellular] + prostaglandin E1 [cytosol]. MAR06233, encoded by SLCO2A1. PMID 11076394, 11076396, 14579113. MetaNetX MNXR106225.
- GSH [cytosol] + HCO3- [cytosol] + prostaglandin E3 [extracellular] <=> GSH [extracellular] + HCO3- [extracellular] + prostaglandin E3 [cytosol]. MAR06234, encoded by SLCO2A1. PMID 11076394, 11076396, 14579113. MetaNetX MNXR106226.
- GSH [cytosol] + HCO3- [cytosol] + prostaglandin F1alpha [extracellular] <=> GSH [extracellular] + HCO3- [extracellular] + prostaglandin F1alpha [cytosol]. MAR06235, encoded by SLCO2A1. PMID 11076394, 11076396, 14579113. MetaNetX MNXR106227.
- GSH [cytosol] + HCO3- [cytosol] + prostaglandin F2alpha [extracellular] <=> GSH [extracellular] + HCO3- [extracellular] + prostaglandin F2alpha [cytosol]. MAR06236, encoded by SLCO2A1. PMID 11076394, 11076396, 14579113. MetaNetX MNXR106228.
- GSH [cytosol] + HCO3- [cytosol] + prostaglandin F2beta [extracellular] <=> GSH [extracellular] + HCO3- [extracellular] + prostaglandin F2beta [cytosol]. MAR06237, encoded by SLCO2A1. PMID 11076394, 11076396, 14579113. MetaNetX MNXR106229.
- GSH [cytosol] + HCO3- [cytosol] + prostaglandin G2 [extracellular] <=> GSH [extracellular] + HCO3- [extracellular] + prostaglandin G2 [cytosol]. MAR06238, encoded by SLCO2A1. PMID 11076394, 11076396, 14579113. MetaNetX MNXR106230.
- GSH [cytosol] + HCO3- [cytosol] + prostaglandin H2 [extracellular] <=> GSH [extracellular] + HCO3- [extracellular] + prostaglandin H2 [cytosol]. MAR06239, encoded by SLCO2A1. PMID 11076394, 11076396, 14579113. MetaNetX MNXR106231.
- GSH [cytosol] + HCO3- [cytosol] + prostaglandin I2 [extracellular] <=> GSH [extracellular] + HCO3- [extracellular] + prostaglandin I2 [cytosol]. MAR06240, encoded by SLCO2A1. PMID 11076394, 11076396, 14579113. MetaNetX MNXR106232.
- HCO3- [cytosol] + LTD4 [extracellular] + S-glutathionyl-2-4-dinitrobenzene [cytosol] <=> HCO3- [extracellular] + LTD4 [cytosol] + S-glutathionyl-2-4-dinitrobenzene [extracellular]. MAR06140, encoded by SLCO1B1. PMID 14579113, 11076396. MetaNetX MNXR106131.
- HCO3- [cytosol] + LTD4 [extracellular] + S-glutathionyl-ethacrynic acid [cytosol] <=> HCO3- [extracellular] + LTD4 [cytosol] + S-glutathionyl-ethacrynic acid [extracellular]. MAR06141, encoded by SLCO1B1. PMID 14579113, 11076396. MetaNetX MNXR106132.
- HCO3- [cytosol] + S-glutathionyl-2-4-dinitrobenzene [cytosol] + thromboxane B2 [extracellular] <=> HCO3- [extracellular] + S-glutathionyl-2-4-dinitrobenzene [extracellular] + thromboxane B2 [cytosol]. MAR06146, encoded by SLCO1B1. PMID 14579113, 11076396. MetaNetX MNXR106137.
- HCO3- [cytosol] + S-glutathionyl-ethacrynic acid [cytosol] + thromboxane B2 [extracellular] <=> HCO3- [extracellular] + S-glutathionyl-ethacrynic acid [extracellular] + thromboxane B2 [cytosol]. MAR06147, encoded by SLCO1B1. PMID 14579113, 11076396. MetaNetX MNXR106138.
- HCO3- [cytosol] + leukotriene A4 [extracellular] + S-glutathionyl-2-4-dinitrobenzene [cytosol] <=> HCO3- [extracellular] + leukotriene A4 [cytosol] + S-glutathionyl-2-4-dinitrobenzene [extracellular]. MAR06149, encoded by SLCO1B1. PMID 14579113, 11076396. MetaNetX MNXR106140.
- HCO3- [cytosol] + leukotriene A4 [extracellular] + S-glutathionyl-ethacrynic acid [cytosol] <=> HCO3- [extracellular] + leukotriene A4 [cytosol] + S-glutathionyl-ethacrynic acid [extracellular]. MAR06150, encoded by SLCO1B1. PMID 14579113, 11076396. MetaNetX MNXR106141.
- HCO3- [cytosol] + leukotriene B4 [extracellular] + S-glutathionyl-2-4-dinitrobenzene [cytosol] <=> HCO3- [extracellular] + leukotriene B4 [cytosol] + S-glutathionyl-2-4-dinitrobenzene [extracellular]. MAR06152, encoded by SLCO1B1. PMID 14579113, 11076396. MetaNetX MNXR106143.
- HCO3- [cytosol] + leukotriene B4 [extracellular] + S-glutathionyl-ethacrynic acid [cytosol] <=> HCO3- [extracellular] + leukotriene B4 [cytosol] + S-glutathionyl-ethacrynic acid [extracellular]. MAR06153, encoded by SLCO1B1. PMID 14579113, 11076396. MetaNetX MNXR106144.
- HCO3- [cytosol] + leukotriene E4 [extracellular] + S-glutathionyl-2-4-dinitrobenzene [cytosol] <=> HCO3- [extracellular] + leukotriene E4 [cytosol] + S-glutathionyl-2-4-dinitrobenzene [extracellular]. MAR06155, encoded by SLCO1B1. PMID 14579113, 11076396. MetaNetX MNXR106146.
- HCO3- [cytosol] + leukotriene E4 [extracellular] + S-glutathionyl-ethacrynic acid [cytosol] <=> HCO3- [extracellular] + leukotriene E4 [cytosol] + S-glutathionyl-ethacrynic acid [extracellular]. MAR06156, encoded by SLCO1B1. PMID 14579113, 11076396. MetaNetX MNXR106147.
- HCO3- [cytosol] + leukotriene F4 [extracellular] + S-glutathionyl-2-4-dinitrobenzene [cytosol] <=> HCO3- [extracellular] + leukotriene F4 [cytosol] + S-glutathionyl-2-4-dinitrobenzene [extracellular]. MAR06158, encoded by SLCO1B1. PMID 14579113, 11076396. MetaNetX MNXR106149.
- HCO3- [cytosol] + leukotriene F4 [extracellular] + S-glutathionyl-ethacrynic acid [cytosol] <=> HCO3- [extracellular] + leukotriene F4 [cytosol] + S-glutathionyl-ethacrynic acid [extracellular]. MAR06159, encoded by SLCO1B1. PMID 14579113, 11076396. MetaNetX MNXR106150.
- HCO3- [cytosol] + prostaglandin A1 [extracellular] + S-glutathionyl-2-4-dinitrobenzene [cytosol] <=> HCO3- [extracellular] + prostaglandin A1 [cytosol] + S-glutathionyl-2-4-dinitrobenzene [extracellular]. MAR06164, encoded by SLCO1B1. PMID 14579113, 11076396. MetaNetX MNXR106155.
- HCO3- [cytosol] + prostaglandin A1 [extracellular] + S-glutathionyl-ethacrynic acid [cytosol] <=> HCO3- [extracellular] + prostaglandin A1 [cytosol] + S-glutathionyl-ethacrynic acid [extracellular]. MAR06165, encoded by SLCO1B1. PMID 14579113, 11076396. MetaNetX MNXR106156.
- HCO3- [cytosol] + prostaglandin A2 [extracellular] + S-glutathionyl-2-4-dinitrobenzene [cytosol] <=> HCO3- [extracellular] + prostaglandin A2 [cytosol] + S-glutathionyl-2-4-dinitrobenzene [extracellular]. MAR06167, encoded by SLCO1B1. PMID 14579113, 11076396. MetaNetX MNXR106158.
- HCO3- [cytosol] + prostaglandin A2 [extracellular] + S-glutathionyl-ethacrynic acid [cytosol] <=> HCO3- [extracellular] + prostaglandin A2 [cytosol] + S-glutathionyl-ethacrynic acid [extracellular]. MAR06168, encoded by SLCO1B1. PMID 14579113, 11076396. MetaNetX MNXR106159.
- HCO3- [cytosol] + prostaglandin B1 [extracellular] + S-glutathionyl-2-4-dinitrobenzene [cytosol] <=> HCO3- [extracellular] + prostaglandin B1 [cytosol] + S-glutathionyl-2-4-dinitrobenzene [extracellular]. MAR06170, encoded by SLCO1B1. PMID 14579113, 11076396. MetaNetX MNXR106161.
- HCO3- [cytosol] + prostaglandin B1 [extracellular] + S-glutathionyl-ethacrynic acid [cytosol] <=> HCO3- [extracellular] + prostaglandin B1 [cytosol] + S-glutathionyl-ethacrynic acid [extracellular]. MAR06171, encoded by SLCO1B1. PMID 14579113, 11076396. MetaNetX MNXR106162.
- HCO3- [cytosol] + prostaglandin B2 [extracellular] + S-glutathionyl-2-4-dinitrobenzene [cytosol] <=> HCO3- [extracellular] + prostaglandin B2 [cytosol] + S-glutathionyl-2-4-dinitrobenzene [extracellular]. MAR06173, encoded by SLCO1B1. PMID 14579113, 11076396. MetaNetX MNXR106164.
- HCO3- [cytosol] + prostaglandin B2 [extracellular] + S-glutathionyl-ethacrynic acid [cytosol] <=> HCO3- [extracellular] + prostaglandin B2 [cytosol] + S-glutathionyl-ethacrynic acid [extracellular]. MAR06174, encoded by SLCO1B1. PMID 14579113, 11076396. MetaNetX MNXR106165.
- HCO3- [cytosol] + prostaglandin C1 [extracellular] + S-glutathionyl-2-4-dinitrobenzene [cytosol] <=> HCO3- [extracellular] + prostaglandin C1 [cytosol] + S-glutathionyl-2-4-dinitrobenzene [extracellular]. MAR06176, encoded by SLCO1B1. PMID 14579113, 11076396. MetaNetX MNXR106167.
- HCO3- [cytosol] + prostaglandin C1 [extracellular] + S-glutathionyl-ethacrynic acid [cytosol] <=> HCO3- [extracellular] + prostaglandin C1 [cytosol] + S-glutathionyl-ethacrynic acid [extracellular]. MAR06177, encoded by SLCO1B1. PMID 14579113, 11076396. MetaNetX MNXR106168.
- HCO3- [cytosol] + prostaglandin C2 [extracellular] + S-glutathionyl-2-4-dinitrobenzene [cytosol] <=> HCO3- [extracellular] + prostaglandin C2 [cytosol] + S-glutathionyl-2-4-dinitrobenzene [extracellular]. MAR06179, encoded by SLCO1B1. PMID 14579113, 11076396. MetaNetX MNXR106170.
- HCO3- [cytosol] + prostaglandin C2 [extracellular] + S-glutathionyl-ethacrynic acid [cytosol] <=> HCO3- [extracellular] + prostaglandin C2 [cytosol] + S-glutathionyl-ethacrynic acid [extracellular]. MAR06180, encoded by SLCO1B1. PMID 14579113, 11076396. MetaNetX MNXR106171.
- HCO3- [cytosol] + prostaglandin D1 [extracellular] + S-glutathionyl-2-4-dinitrobenzene [cytosol] <=> HCO3- [extracellular] + prostaglandin D1 [cytosol] + S-glutathionyl-2-4-dinitrobenzene [extracellular]. MAR06182, encoded by SLCO1B1. PMID 14579113, 11076396. MetaNetX MNXR106173.
- HCO3- [cytosol] + prostaglandin D1 [extracellular] + S-glutathionyl-ethacrynic acid [cytosol] <=> HCO3- [extracellular] + prostaglandin D1 [cytosol] + S-glutathionyl-ethacrynic acid [extracellular]. MAR06183, encoded by SLCO1B1. PMID 14579113, 11076396. MetaNetX MNXR106174.
- HCO3- [cytosol] + prostaglandin D2 [extracellular] + S-glutathionyl-2-4-dinitrobenzene [cytosol] <=> HCO3- [extracellular] + prostaglandin D2 [cytosol] + S-glutathionyl-2-4-dinitrobenzene [extracellular]. MAR06185, encoded by SLCO1B1. PMID 14579113, 11076396. MetaNetX MNXR106176.
- HCO3- [cytosol] + prostaglandin D2 [extracellular] + S-glutathionyl-ethacrynic acid [cytosol] <=> HCO3- [extracellular] + prostaglandin D2 [cytosol] + S-glutathionyl-ethacrynic acid [extracellular]. MAR06186, encoded by SLCO1B1. PMID 14579113, 11076396. MetaNetX MNXR106177.
- HCO3- [cytosol] + prostaglandin D3 [extracellular] + S-glutathionyl-2-4-dinitrobenzene [cytosol] <=> HCO3- [extracellular] + prostaglandin D3 [cytosol] + S-glutathionyl-2-4-dinitrobenzene [extracellular]. MAR06188, encoded by SLCO1B1. PMID 14579113, 11076396. MetaNetX MNXR106179.
- HCO3- [cytosol] + prostaglandin D3 [extracellular] + S-glutathionyl-ethacrynic acid [cytosol] <=> HCO3- [extracellular] + prostaglandin D3 [cytosol] + S-glutathionyl-ethacrynic acid [extracellular]. MAR06189, encoded by SLCO1B1. PMID 14579113, 11076396. MetaNetX MNXR106180.
- HCO3- [cytosol] + prostaglandin E1 [extracellular] + S-glutathionyl-2-4-dinitrobenzene [cytosol] <=> HCO3- [extracellular] + prostaglandin E1 [cytosol] + S-glutathionyl-2-4-dinitrobenzene [extracellular]. MAR06191, encoded by SLCO1B1. PMID 14579113, 11076396. MetaNetX MNXR106182.
- HCO3- [cytosol] + prostaglandin E1 [extracellular] + S-glutathionyl-ethacrynic acid [cytosol] <=> HCO3- [extracellular] + prostaglandin E1 [cytosol] + S-glutathionyl-ethacrynic acid [extracellular]. MAR06192, encoded by SLCO1B1. PMID 14579113, 11076396. MetaNetX MNXR106183.
- HCO3- [cytosol] + prostaglandin E3 [extracellular] + S-glutathionyl-2-4-dinitrobenzene [cytosol] <=> HCO3- [extracellular] + prostaglandin E3 [cytosol] + S-glutathionyl-2-4-dinitrobenzene [extracellular]. MAR06194, encoded by SLCO1B1. PMID 14579113, 11076396. MetaNetX MNXR106185.

Subsystem: Transport reactions